One subsystem of all_models_refined (auz107/DS_Lab), a genome-scale metabolic model of Scheffersomyces stipitis: 3 reactions and 2 genes.

1. acyl-CoA desaturase
   2 H2O_H2O + (9Z,12Z,15Z)-Octadecatrienoyl-CoA_C39H64N7O17P3S => 2 H+_H + Oxygen_O2 + (9Z,12Z)-Octadecadienoyl-CoA_C39H66N7O17P3S
   Genes: PICST_48736 and PICST_70693

2. acyl-CoA desaturase
   2 H2O_H2O + (9Z,12Z)-Octadecadienoyl-CoA_C39H66N7O17P3S => 2 H+_H + Oxygen_O2 + (9Z)-Octadecenoyl-CoA_C39H68N7O17P3S
   Genes: PICST_48736 and PICST_70693

3. steroyl-CoA,hydrogen-donor:oxygen oxidoreductase
   2 H2O_H2O + (9Z)-Octadecenoyl-CoA_C39H68N7O17P3S => 2 H+_H + Oxygen_O2 + Stearoyl-CoA_C39H70N7O17P3S
   Genes: PICST_48736 and PICST_70693

Subsystem: Degradation of unsatured fatty acids